Wood-Ljungdahl Pathway in Eggerthella lenta
Subsystem of Eggerthella lenta A2 (maitevs/proyecto_redes), a genome-scale metabolic model of Eggerthella lenta. It holds 4 reactions.
The model file names no subsystems; reactions are grouped by the subsystem or pathway that their identifiers have in BiGG, VMH, KEGG or MetaCyc, so a group may be only a fragment of its pathway.

1. Formate Dehydrogenase(Ferredoxin dependent)
   CO2 + Reduced-Ferredoxin <=> Oxidized-Ferredoxin + Formate + H+  (cytosol)

2. 5,10-methylenetetrahydrofolate reductase (Ferredoxin) Electron bifurcating
   Oxidized-Ferredoxin + 3 H+ + 5,10-Methylenetetrahydrofolate + 2 NADH <=> 5-Methyltetrahydrofolate + Reduced-Ferredoxin + 2 NAD+  (cytosol)

3. Ferredoxin NADH linked hydrogenase
   Reduced-Ferredoxin + H+ + NADH <=> Oxidized-Ferredoxin + 2 Hydrogen + NAD+  (cytosol)

4. Ferredoxin NADPH linked hydrogenase
   Reduced-Ferredoxin + H+ + NADPH <=> Oxidized-Ferredoxin + 2 Hydrogen + NADP+  (cytosol)